# Metabolic pathways - Bradyrhizobium betae (part 10 of 10)
KEGG pathway bbet01100
Organism: Bradyrhizobium betae (Prokaryotes > Bacteria > Alphaproteobacteria > Bradyrhizobium)
Genes are placed on KEGG's reference pathway by orthology. The organism may not use every step.

[Further reactions]
(3R)-3-Hydroxyacyl-[acyl-carrier protein] <=> trans-2,3-Dehydroacyl-[acyl-carrier protein]. (3R)-3-Hydroxyacyl-[acyl-carrier protein] <=> trans-2,3-Dehydroacyl-[acyl-carrier protein] + H2O (R10208, EC 4.2.1.59). Catalysed by 3-hydroxyacyl-[acyl-carrier protein] dehydratase / trans-2-decenoyl-[acyl-carrier protein] isomerase: fabA; 3-hydroxyacyl-[acyl-carrier-protein] dehydratase: F8237_03190, fabZ.
UDP-N-acetylmuramoyl-L-alanine <=> UDP-N-acetylmuramoyl-L-alanyl-D-glutamate. ATP + UDP-N-acetylmuramoyl-L-alanine + D-Glutamate <=> ADP + Orthophosphate + UDP-N-acetylmuramoyl-L-alanyl-D-glutamate (R02783, EC 6.3.2.9). Catalysed by UDP-N-acetylmuramoylalanine--D-glutamate ligase: F8237_23730.
UDP-N-acetylmuramoyl-L-alanyl-gamma-D-glutamyl-L-lysine <=> UDPMurNAc(oyl-L-Ala-D-gamma-Glu-L-Lys-D-Ala-D-Ala). ATP + UDP-N-acetylmuramoyl-L-alanyl-gamma-D-glutamyl-L-lysine + D-Alanyl-D-alanine <=> ADP + Orthophosphate + UDPMurNAc(oyl-L-Ala-D-gamma-Glu-L-Lys-D-Ala-D-Ala) (R04573, EC 6.3.2.10). Catalysed by UDP-N-acetylmuramoyl-tripeptide--D-alanyl-D-alanine ligase: F8237_23720.
UDPMurNAc(oyl-L-Ala-D-gamma-Glu-L-Lys-D-Ala-D-Ala) <=> MurAc(oyl-L-Ala-D-gamma-Glu-L-Lys-D-Ala-D-Ala)-diphospho-undecaprenol. UDPMurNAc(oyl-L-Ala-D-gamma-Glu-L-Lys-D-Ala-D-Ala) + di-trans,poly-cis-Undecaprenyl phosphate <=> UMP + MurAc(oyl-L-Ala-D-gamma-Glu-L-Lys-D-Ala-D-Ala)-diphospho-undecaprenol (R05629, EC 2.7.8.13). Catalysed by phospho-N-acetylmuramoyl-pentapeptide-transferase: F8237_23725.
MurAc(oyl-L-Ala-D-gamma-Glu-L-Lys-D-Ala-D-Ala)-diphospho-undecaprenol <=> Undecaprenyl-diphospho-N-acetylmuramoyl-(N-acetylglucosamine)-L-alanyl-gamma-D-glutamyl-L-lysyl-D-alanyl-D-alanine. MurAc(oyl-L-Ala-D-gamma-Glu-L-Lys-D-Ala-D-Ala)-diphospho-undecaprenol + UDP-N-acetyl-alpha-D-glucosamine <=> Undecaprenyl-diphospho-N-acetylmuramoyl-(N-acetylglucosamine)-L-alanyl-gamma-D-glutamyl-L-lysyl-D-alanyl-D-alanine + UDP (R05662, EC 2.4.1.227). Catalysed by UDP-N-acetylglucosamine--N-acetylmuramyl-(pentapeptide) pyrophosphoryl-undecaprenol N-acetylglucosamine transferase: murG.
XTP <=> Xanthosine 5'-phosphate. XTP + H2O <=> Xanthosine 5'-phosphate + Diphosphate (R02720, EC 3.6.1.66). Catalysed by XTP/dITP diphosphohydrolase: rdgB.
5-Hydroxyindoleacetaldehyde <=> Serotonin. Serotonin + H2O + Oxygen <=> 5-Hydroxyindoleacetaldehyde + Ammonia + Hydrogen peroxide (R02908, EC 1.4.3.4). Catalysed by monoamine oxidase: F8237_15895.
Pantetheine <=> Pantetheine 4'-phosphate. ATP + Pantetheine <=> ADP + Pantetheine 4'-phosphate (R02971, EC 2.7.1.33). Catalysed by type I pantothenate kinase: F8237_15340.
UDP-N-acetylmuramoyl-L-alanine <=> UDP-N-acetylmuramate. ATP + UDP-N-acetylmuramate + L-Alanine <=> ADP + Orthophosphate + UDP-N-acetylmuramoyl-L-alanine (R03193, EC 6.3.2.8). Catalysed by UDP-N-acetylmuramate--alanine ligase: F8237_23745.
4-Trimethylammoniobutanal <=> 4-Trimethylammoniobutanoate. 4-Trimethylammoniobutanal + NAD+ + H2O <=> 4-Trimethylammoniobutanoate + NADH + H+ (R03283, EC 1.2.1.3). Catalysed by aldehyde dehydrogenase (NAD+): F8237_03385, F8237_05905, F8237_10680, F8237_17795.
2-Carboxy-2,5-dihydro-5-oxofuran-2-acetate <=> 3-Carboxy-cis,cis-muconate (R03307, EC 5.5.1.2). Catalysed by 3-carboxy-cis,cis-muconate cycloisomerase: F8237_19130, F8237_27975, F8237_35195.
3-Carboxy-cis,cis-muconate <=> 3,4-Dihydroxybenzoate. 3,4-Dihydroxybenzoate + Oxygen <=> 3-Carboxy-cis,cis-muconate (R01631, EC 1.13.11.3). Catalysed by protocatechuate 3,4-dioxygenase, alpha subunit: pcaG (F8237_08250), pcaG (F8237_13715), pcaG (F8237_35205); protocatechuate 3,4-dioxygenase, beta subunit: pcaH (F8237_08255), pcaH (F8237_13720), pcaH (F8237_35210).
(R)-3-(4-Hydroxyphenyl)lactate <=> 3-(4-Hydroxyphenyl)pyruvate. (R)-3-(4-Hydroxyphenyl)lactate + NAD+ <=> 3-(4-Hydroxyphenyl)pyruvate + NADH + H+ (R03337, EC 1.1.1.237). Catalysed by hydroxycarboxylate dehydrogenase B: F8237_05505.
(R)-3-(4-Hydroxyphenyl)lactate <=> 3-(4-Hydroxyphenyl)pyruvate. (R)-3-(4-Hydroxyphenyl)lactate + NADP+ <=> 3-(4-Hydroxyphenyl)pyruvate + NADPH + H+ (R03339, EC 1.1.1.237). Catalysed by hydroxycarboxylate dehydrogenase B: F8237_05505.
2-Carboxy-2,5-dihydro-5-oxofuran-2-acetate <=> 2-Oxo-2,3-dihydrofuran-5-acetate. 2-Carboxy-2,5-dihydro-5-oxofuran-2-acetate <=> 2-Oxo-2,3-dihydrofuran-5-acetate + CO2 (R03470, EC 4.1.1.44). Catalysed by 4-carboxymuconolactone decarboxylase: F8237_06610, F8237_11405, F8237_13280, F8237_24895, F8237_24940, F8237_27965, F8237_29550.
2',3'-Cyclic AMP <=> 3'-AMP. 2',3'-Cyclic AMP + H2O <=> 3'-AMP (R03537, EC 3.1.4.16). Catalysed by 2',3'-cyclic-nucleotide 2'-phosphodiesterase: F8237_20415.
3'-AMP <=> Adenosine. 3'-AMP + H2O <=> Adenosine + Orthophosphate (R01562, EC 3.1.3.6). Catalysed by 5'/3'-nucleotidase: surE.
2',3'-Cyclic UMP <=> 3'-UMP. 2',3'-Cyclic UMP + H2O <=> 3'-UMP (R03538, EC 3.1.4.16). Catalysed by 2',3'-cyclic-nucleotide 2'-phosphodiesterase: F8237_20415.
3'-UMP <=> Uridine. 3'-UMP + H2O <=> Uridine + Orthophosphate (R01877, EC 3.1.3.6). Catalysed by 5'/3'-nucleotidase: surE.
Cyanate <=> Carbamate. Cyanate + H+ + HCO3- <=> CO2 + Carbamate (R03546, EC 4.2.1.104). Catalysed by cyanate lyase: cynS (F8237_27625).
Carbamate <=> Carbamoyl phosphate. ATP + Carbamate <=> ADP + Carbamoyl phosphate (R01395, EC 6.3.5.5). Catalysed by carbamoyl-phosphate synthase large subunit: carB; carbamoyl-phosphate synthase small subunit: carA.
D-Allose 6-phosphate <=> D-Allulose 6-phosphate (R09030, EC 5.3.1.6). Catalysed by ribose 5-phosphate isomerase B: rpiB.
L-Selenocysteine <=> L-Alanine + Hydrogen selenide. L-Selenocysteine + Reduced acceptor <=> Hydrogen selenide + L-Alanine + Acceptor (R03599, EC 4.4.1.16). Catalysed by cysteine desulfurase / selenocysteine lyase: F8237_00105.
Glutaminyl-tRNA <=> L-Glutamine. ATP + L-Glutamine + tRNA(Gln) <=> AMP + Diphosphate + Glutaminyl-tRNA (R03652, EC 6.1.1.18). Catalysed by glutaminyl-tRNA synthetase: F8237_31525.
5,6-Dihydroxyindole <=> Indole-5,6-quinone. 2 5,6-Dihydroxyindole + Oxygen <=> 2 Indole-5,6-quinone + 2 H2O (R04884, EC 1.14.18.1). Catalysed by tyrosinase: F8237_32810.
Aminoacetone <=> Methylglyoxal. Aminoacetone + H2O + Oxygen <=> Methylglyoxal + Ammonia + Hydrogen peroxide (R02529, EC 1.4.3.21, 1.4.3.4). Catalysed by monoamine oxidase: F8237_15895; primary-amine oxidase: F8237_33430.
Phylloquinone <=> Phylloquinol. Phylloquinone + NADH + H+ <=> Phylloquinol + NAD+ (R03816, EC 1.6.5.2). Catalysed by NAD(P)H dehydrogenase (quinone): wrbA.
Glutaminyl-tRNA <=> L-Glutamyl-tRNA(Gln). Glutaminyl-tRNA + L-Glutamate + Orthophosphate + ADP <=> L-Glutamyl-tRNA(Gln) + L-Glutamine + ATP + H2O (R03905, EC 6.3.5.7). Catalysed by aspartyl-tRNA(Asn)/glutamyl-tRNA(Gln) amidotransferase subunit A: F8237_03960, F8237_05290, F8237_19250, F8237_28265, gatA (F8237_30455); aspartyl-tRNA(Asn)/glutamyl-tRNA(Gln) amidotransferase subunit B: gatB (F8237_30465); aspartyl-tRNA(Asn)/glutamyl-tRNA(Gln) amidotransferase subunit C: gatC (F8237_30445).
2',3'-Cyclic CMP <=> 3'-CMP. 2',3'-Cyclic CMP + H2O <=> 3'-CMP (R03929, EC 3.1.4.16). Catalysed by 2',3'-cyclic-nucleotide 2'-phosphodiesterase: F8237_20415.
3'-CMP <=> Cytidine. 3'-CMP + H2O <=> Cytidine + Orthophosphate (R02370, EC 3.1.3.6). Catalysed by 5'/3'-nucleotidase: surE.
3-Hydroxyisovaleryl-CoA <=> 3-Methylcrotonyl-CoA. 3-Hydroxyisovaleryl-CoA <=> 3-Methylcrotonyl-CoA + H2O (R04137, EC 4.2.1.17). Catalysed by enoyl-CoA hydratase: F8237_04865; 3-hydroxyacyl-CoA dehydrogenase / enoyl-CoA hydratase / 3-hydroxybutyryl-CoA epimerase: F8237_07790, F8237_18785.
(2S,3S)-3-Hydroxy-2-methylbutanoyl-CoA <=> 2-Methylacetoacetyl-CoA. (2S,3S)-3-Hydroxy-2-methylbutanoyl-CoA + NAD+ <=> 2-Methylacetoacetyl-CoA + NADH + H+ (R04203, EC 1.1.1.35). Catalysed by 3-hydroxyacyl-CoA dehydrogenase / enoyl-CoA hydratase / 3-hydroxybutyryl-CoA epimerase: F8237_07790, F8237_18785.
(2S,3S)-3-Hydroxy-2-methylbutanoyl-CoA <=> 2-Methylbut-2-enoyl-CoA. (2S,3S)-3-Hydroxy-2-methylbutanoyl-CoA <=> 2-Methylbut-2-enoyl-CoA + H2O (R04204, EC 4.2.1.17). Catalysed by enoyl-CoA hydratase: F8237_04865; 3-hydroxyacyl-CoA dehydrogenase / enoyl-CoA hydratase / 3-hydroxybutyryl-CoA epimerase: F8237_07790, F8237_18785.
2-Methylbut-2-enoyl-CoA <=> (S)-2-Methylbutanoyl-CoA. (S)-2-Methylbutanoyl-CoA + Acceptor <=> 2-Methylbut-2-enoyl-CoA + Reduced acceptor (R03172, EC 1.3.8.7). Catalysed by acyl-CoA dehydrogenase: F8237_02905, F8237_05090, F8237_05350, F8237_05385, F8237_09010, F8237_09150, F8237_13470, F8237_13570, F8237_17570, F8237_17900, F8237_22765, F8237_24870, F8237_29205.
2-Pyrone-4,6-dicarboxylate <=> (1E)-4-Oxobut-1-ene-1,2,4-tricarboxylate. 2-Pyrone-4,6-dicarboxylate + H2O <=> (1E)-4-Oxobut-1-ene-1,2,4-tricarboxylate (R04277, EC 3.1.1.57). Catalysed by 2-pyrone-4,6-dicarboxylate lactonase: F8237_03010, F8237_03015, F8237_12095, F8237_35230.
4-Hydroxyphenylethanol <=> 4-Hydroxyphenylacetaldehyde. 4-Hydroxyphenylethanol + NAD+ <=> 4-Hydroxyphenylacetaldehyde + NADH + H+ (R04304, EC 1.1.1.90). Catalysed by aryl-alcohol dehydrogenase: F8237_17790.
4-Carboxy-4-hydroxy-2-oxoadipate <=> (1E)-4-Oxobut-1-ene-1,2,4-tricarboxylate. 4-Carboxy-4-hydroxy-2-oxoadipate <=> (1E)-4-Oxobut-1-ene-1,2,4-tricarboxylate + H2O (R04478, EC 4.2.1.83). Catalysed by 4-oxalomesaconate hydratase: F8237_03000.
3-(3-Hydroxyphenyl)propanoic acid <=> 3-(2,3-Dihydroxyphenyl)propanoate. 3-(3-Hydroxyphenyl)propanoic acid + Oxygen + NADH + H+ <=> 3-(2,3-Dihydroxyphenyl)propanoate + H2O + NAD+ (R06786, EC 1.14.13.127). Catalysed by 3-(3-hydroxy-phenyl)propionate hydroxylase: F8237_16855, F8237_29900.
Phenylpropanoate <=> cis-3-(Carboxy-ethyl)-3,5-cyclo-hexadiene-1,2-diol. Phenylpropanoate + Oxygen + NADH + H+ <=> cis-3-(Carboxy-ethyl)-3,5-cyclo-hexadiene-1,2-diol + NAD+ (R06782, EC 1.14.12.19). Catalysed by 3-phenylpropionate/trans-cinnamate dioxygenase ferredoxin reductase component: F8237_05850.
5-Hydroxyindoleacetaldehyde <=> 5-Hydroxyindoleacetate. 5-Hydroxyindoleacetaldehyde + NAD+ + H2O <=> 5-Hydroxyindoleacetate + H+ + NADH (R04903, EC 1.2.1.3). Catalysed by aldehyde dehydrogenase (NAD+): F8237_03385, F8237_05905, F8237_10680, F8237_17795.
5-Hydroxykynurenamine <=> 4,6-Dihydroxyquinoline. 5-Hydroxykynurenamine + H2O + Oxygen <=> 4,6-Dihydroxyquinoline + Ammonia + Hydrogen peroxide + H2O (R04908, EC 1.4.3.4). Catalysed by monoamine oxidase: F8237_15895.
5-Hydroxykynurenamine <=> 5-Hydroxykynurenine. 5-Hydroxykynurenamine + CO2 <=> 5-Hydroxykynurenine (R04909, EC 4.1.1.28). Catalysed by aromatic-L-amino-acid/L-tryptophan decarboxylase: F8237_27095.
L-Selenocystathionine <=> Selenohomocysteine. L-Selenocystathionine + H2O <=> Selenohomocysteine + Ammonia + Pyruvate (R04941, EC 4.4.1.13). Catalysed by cysteine-S-conjugate beta-lyase: metC.
Selenohomocysteine <=> L-Selenomethionine. Selenohomocysteine + 5-Methyltetrahydropteroyltri-L-glutamate <=> L-Selenomethionine + Tetrahydropteroyltri-L-glutamate (R09365, EC 2.1.1.13, 2.1.1.14). Catalysed by 5-methyltetrahydrofolate--homocysteine methyltransferase: metH; 5-methyltetrahydropteroyltriglutamate--homocysteine methyltransferase: F8237_24985, F8237_28240.
L-Selenomethionine <=> Selenomethionyl-tRNA(Met). ATP + L-Selenomethionine + tRNA(Met) <=> AMP + Diphosphate + Selenomethionyl-tRNA(Met) (R04773, EC 6.1.1.10). Catalysed by methionyl-tRNA synthetase: F8237_32925.
2',3'-Cyclic GMP <=> Guanosine 3'-phosphate. 2',3'-Cyclic GMP + H2O <=> Guanosine 3'-phosphate (R05135, EC 3.1.4.16). Catalysed by 2',3'-cyclic-nucleotide 2'-phosphodiesterase: F8237_20415.
Guanosine 3'-phosphate <=> Guanosine. Guanosine 3'-phosphate + H2O <=> Guanosine + Orthophosphate (R02148, EC 3.1.3.6). Catalysed by 5'/3'-nucleotidase: surE.
Ethanol <=> Acetaldehyde. Ethanol + 2 Ferricytochrome c <=> 2 Ferrocytochrome c + Acetaldehyde + 2 H+ (R05198, EC 1.1.2.8). Catalysed by alcohol dehydrogenase (cytochrome c): F8237_25250.
trans-3-Chloroacrylic acid <=> trans-3-Chloroallyl aldehyde. trans-3-Chloroallyl aldehyde + H2O <=> trans-3-Chloroacrylic acid + 2 H+ (R05237, EC 1.2.1.3). Catalysed by aldehyde dehydrogenase (NAD+): F8237_03385, F8237_05905, F8237_10680, F8237_17795.
trans-3-Chloroallyl aldehyde <=> trans-3-Chloro-2-propene-1-ol. trans-3-Chloro-2-propene-1-ol + NAD+ <=> trans-3-Chloroallyl aldehyde + NADH + H+ (R05233, EC 1.1.1.1). Catalysed by S-(hydroxymethyl)glutathione dehydrogenase / alcohol dehydrogenase: F8237_19340, F8237_25280; alcohol dehydrogenase, propanol-preferring: F8237_01130, F8237_06075, F8237_26105, adhP.
cis-3-Chloroacrylic acid <=> cis-3-Chloroallyl aldehyde. cis-3-Chloroallyl aldehyde + H2O <=> cis-3-Chloroacrylic acid + 2 H+ (R05238, EC 1.2.1.3). Catalysed by aldehyde dehydrogenase (NAD+): F8237_03385, F8237_05905, F8237_10680, F8237_17795.
cis-3-Chloroallyl aldehyde <=> cis-3-Chloro-2-propene-1-ol. cis-3-Chloro-2-propene-1-ol + NAD+ <=> cis-3-Chloroallyl aldehyde + NADH + H+ (R05234, EC 1.1.1.1). Catalysed by S-(hydroxymethyl)glutathione dehydrogenase / alcohol dehydrogenase: F8237_19340, F8237_25280; alcohol dehydrogenase, propanol-preferring: F8237_01130, F8237_06075, F8237_26105, adhP.
Chloroacetic acid <=> Chloroacetaldehyde. Chloroacetaldehyde + NAD+ + H2O <=> Chloroacetic acid + NADH + H+ (R05286, EC 1.2.1.3). Catalysed by aldehyde dehydrogenase (NAD+): F8237_03385, F8237_05905, F8237_10680, F8237_17795.
Chloroacetaldehyde <=> 2-Chloroethanol. 2-Chloroethanol + 2 Ferricytochrome c <=> Chloroacetaldehyde + 2 Ferrocytochrome c + 2 H+ (R05285, EC 1.1.2.8). Catalysed by alcohol dehydrogenase (cytochrome c): F8237_25250.
Chloroacetic acid <=> Glycolate. Chloroacetic acid + H2O <=> Glycolate + Hydrochloric acid (R05287, EC 3.8.1.2, 3.8.1.3). Catalysed by 2-haloacid dehalogenase: F8237_10490, F8237_34215; haloacetate dehalogenase: F8237_10210.
2-Chloromaleylacetate <=> 2-Maleylacetate. 2-Chloromaleylacetate + NADH <=> 2-Maleylacetate + NAD+ + Cl- (R05355, EC 1.3.1.32). Catalysed by maleylacetate reductase: F8237_03670, F8237_13405, F8237_35240.
cis-2-Chloro-4-carboxymethylenebut-2-en-1,4-olide <=> 2-Chloromaleylacetate. cis-2-Chloro-4-carboxymethylenebut-2-en-1,4-olide + H2O <=> 2-Chloromaleylacetate (R05511, EC 3.1.1.45). Catalysed by carboxymethylenebutenolidase: F8237_22490.
4-Chlorocatechol <=> 5-Chloro-2-hydroxymuconic semialdehyde. 4-Chlorocatechol + Oxygen <=> 5-Chloro-2-hydroxymuconic semialdehyde (R05406, EC 1.13.11.2). Catalysed by catechol 2,3-dioxygenase: F8237_09175, F8237_13285.
Styrene <=> (S)-2-Phenyloxirane. Styrene + FADH2 + Oxygen <=> (S)-2-Phenyloxirane + FAD + H2O (R05488, EC 1.14.14.11). Catalysed by styrene monooxygenase: F8237_12335; styrene monooxygenase reductase component: F8237_12330.
Cyanuric acid <=> 1-Carboxybiuret. Cyanuric acid + H2O <=> 1-Carboxybiuret (R12332, EC 3.5.2.15). Catalysed by cyanuric acid amidohydrolase: F8237_09205.
1-Carboxybiuret <=> Urea-1,3-dicarboxylate. 1-Carboxybiuret + H2O <=> Urea-1,3-dicarboxylate + Ammonia (R12333, EC 3.5.1.131). Catalysed by 1-carboxybiuret hydrolase: F8237_13180.
D-Galactarate <=> 5-Dehydro-4-deoxy-D-glucarate. D-Galactarate <=> 5-Dehydro-4-deoxy-D-glucarate + H2O (R05608, EC 4.2.1.42). Catalysed by galactarate dehydratase: garD (F8237_26975).
Cobalt-precorrin 3 <=> Cobalt-precorrin 4. Cobalt-precorrin 3 + S-Adenosyl-L-methionine <=> Cobalt-precorrin 4 + S-Adenosyl-L-homocysteine (R05809, EC 2.1.1.131). Catalysed by precorrin-3B C17-methyltransferase / cobalt-factor III methyltransferase: cobJ.
L-Allothreonine <=> Glycine. L-Allothreonine <=> Glycine + Acetaldehyde (R06171, EC 4.1.2.48). Catalysed by threonine aldolase: F8237_27725.
(R,R)-Tartaric acid <=> 2-Hydroxy-3-oxosuccinate. (R,R)-Tartaric acid + NAD+ <=> 2-Hydroxy-3-oxosuccinate + NADH + H+ (R06180, EC 1.1.1.93). Catalysed by tartrate dehydrogenase/decarboxylase / D-malate dehydrogenase: F8237_05510, F8237_23920.
4'-Hydroxyacetophenone <=> 4-Hydroxyphenyl acetate. 4'-Hydroxyacetophenone + NADPH + H+ + Oxygen <=> 4-Hydroxyphenyl acetate + NADP+ + H2O (R06892, EC 1.14.13.84). Catalysed by 4-hydroxyacetophenone monooxygenase: F8237_04135.
2-Fluorobenzoate <=> 2-Fluorocyclohexadiene-cis,cis-1,2-diol-1-carboxylate. 2-Fluorobenzoate + NADH + H+ + Oxygen <=> 2-Fluorocyclohexadiene-cis,cis-1,2-diol-1-carboxylate + NAD+ (R08100, EC 1.14.12.10). Catalysed by benzoate/toluate 1,2-dioxygenase subunit alpha: F8237_17735; benzoate/toluate 1,2-dioxygenase subunit beta: benB; benzoate/toluate 1,2-dioxygenase reductase component: F8237_17745.
3-Fluorobenzoate <=> 5-Fluorocyclohexadiene-cis,cis-1,2-diol-1-carboxylate. 3-Fluorobenzoate + NADH + H+ + Oxygen <=> 5-Fluorocyclohexadiene-cis,cis-1,2-diol-1-carboxylate + NAD+ (R08109, EC 1.14.12.10). Catalysed by benzoate/toluate 1,2-dioxygenase subunit alpha: F8237_17735; benzoate/toluate 1,2-dioxygenase subunit beta: benB; benzoate/toluate 1,2-dioxygenase reductase component: F8237_17745.
5-Fluorocyclohexadiene-cis,cis-1,2-diol-1-carboxylate <=> 4-Fluorocatechol. 5-Fluorocyclohexadiene-cis,cis-1,2-diol-1-carboxylate + NAD+ <=> 4-Fluorocatechol + NADH + CO2 + H+ (R08112, EC 1.3.1.25). Catalysed by dihydroxycyclohexadiene carboxylate dehydrogenase: F8237_17750.
4-Fluorocatechol <=> 3-Fluoro-cis,cis-muconate. 4-Fluorocatechol + Oxygen <=> 3-Fluoro-cis,cis-muconate (R08115, EC 1.13.11.1). Catalysed by catechol 1,2-dioxygenase: F8237_17730.
3-Fluoro-cis,cis-muconate <=> 4-Fluoromuconolactone (R08116, EC 5.5.1.1). Catalysed by muconate cycloisomerase: F8237_12550, F8237_17720.
4-Fluoromuconolactone <=> 2-Maleylacetate. 4-Fluoromuconolactone + H2O <=> 2-Maleylacetate + Hydrofluoric acid (R08121, EC 3.1.1.45). Catalysed by carboxymethylenebutenolidase: F8237_22490.
4-Fluorobenzoate <=> 4-Fluorocyclohexadiene-cis,cis-1,2-diol-1-carboxylate. 4-Fluorobenzoate + NADH + H+ + Oxygen <=> 4-Fluorocyclohexadiene-cis,cis-1,2-diol-1-carboxylate + NAD+ (R08110, EC 1.14.12.10). Catalysed by benzoate/toluate 1,2-dioxygenase subunit alpha: F8237_17735; benzoate/toluate 1,2-dioxygenase subunit beta: benB; benzoate/toluate 1,2-dioxygenase reductase component: F8237_17745.
4-Fluorocyclohexadiene-cis,cis-1,2-diol-1-carboxylate <=> 4-Fluorocatechol. 4-Fluorocyclohexadiene-cis,cis-1,2-diol-1-carboxylate + NAD+ <=> 4-Fluorocatechol + NADH + CO2 + H+ (R08113, EC 1.3.1.25). Catalysed by dihydroxycyclohexadiene carboxylate dehydrogenase: F8237_17750.
Chlorophyll b <=> Chlorophyllide b. Chlorophyllide b + Phytyl diphosphate <=> Chlorophyll b + Diphosphate (R09067, EC 2.5.1.62). Catalysed by chlorophyll/bacteriochlorophyll a synthase: chlG.
Linamarin <=> Acetone cyanohydrin. Linamarin + H2O <=> Acetone cyanohydrin + beta-D-Glucose (R10040, EC 3.2.1.21). Catalysed by beta-glucosidase: F8237_25460.
Biotin sulfoxide <=> Biotin. Biotin sulfoxide + NADPH + H+ <=> Biotin + NADP+ + H2O (R10127, EC 1.-.-.-). Catalysed by biotin/methionine sulfoxide reductase: F8237_24995.
Furfural <=> 2-Furoate. Furfural + H2O + Oxygen <=> 2-Furoate + Hydrogen peroxide (R10212). Catalysed by 5-(hydroxymethyl)furfural/furfural oxidase: F8237_22615.
2-Dehydro-3-deoxy-L-fuconate <=> 2,4-Diketo-3-deoxy-L-fuconate. 2-Dehydro-3-deoxy-L-fuconate + NAD+ <=> 2,4-Diketo-3-deoxy-L-fuconate + NADH + H+ (R10690, EC 1.1.1.434). Catalysed by 2-dehydro-3-deoxy-L-fuconate 4-dehydrogenase: F8237_02250.
L-Allothreonine <=> L-2-Amino-3-oxobutanoic acid. L-Allothreonine + NADP+ <=> L-2-Amino-3-oxobutanoic acid + NADPH + H+ (R10851, EC 1.1.1.381). Catalysed by 3-hydroxy acid dehydrogenase / malonic semialdehyde reductase: F8237_24885.
(S)-2-Aminobutanoate <=> 2-Oxobutanoate. (S)-2-Aminobutanoate + 2-Oxoglutarate <=> 2-Oxobutanoate + L-Glutamate (R10991, EC 2.6.1.42). Catalysed by branched-chain amino acid aminotransferase: F8237_10020, F8237_17175.
(S)-2-Aminobutanoate <=> gamma-L-Glutamyl-L-2-aminobutyrate. ATP + L-Glutamate + (S)-2-Aminobutanoate <=> ADP + Orthophosphate + gamma-L-Glutamyl-L-2-aminobutyrate (R10993, EC 6.3.2.2). Catalysed by glutamate---cysteine ligase: F8237_18760.
gamma-L-Glutamyl-L-2-aminobutyrate <=> Ophthalmate. ATP + gamma-L-Glutamyl-L-2-aminobutyrate + Glycine <=> ADP + Orthophosphate + Ophthalmate (R10994, EC 6.3.2.3). Catalysed by glutathione synthase: gshB.
H. pylori KDO2-lipid IVA <=> Stearoyl-KDO2-lipid IVA. Octadecanoyl-[acyl-carrier protein] + H. pylori KDO2-lipid IVA <=> Stearoyl-KDO2-lipid IVA + Acyl-carrier protein (R12193, EC 2.3.1.-). Catalysed by Kdo2-lipid IVA lauroyltransferase/acyltransferase: F8237_03205.
Acyl-[acyl-carrier protein] <=> Acyl phosphate. Acyl-[acyl-carrier protein] + Orthophosphate <=> Acyl phosphate + Acyl-carrier protein (R12240, EC 2.3.1.274). Catalysed by phosphate acyltransferase: plsX (F8237_30780).
Daidzin <=> Daidzein. Daidzin + H2O <=> Daidzein + beta-D-Glucose (R13051, EC 3.2.1.21). Catalysed by beta-glucosidase: F8237_25460.
Triuret <=> 1-Carboxybiuret. Triuret + H2O <=> 1-Carboxybiuret + Ammonia (R13636, EC 3.5.2.-). Catalysed by triuret hydrolase: F8237_06320.
Acyl-[acyl-carrier protein] + Malonyl-[acyl-carrier protein] <=> 3-Oxoacyl-[acyl-carrier protein] + CO2 + Acyl-carrier protein (R02768, EC 2.3.1.179, 2.3.1.41). Catalysed by 3-oxoacyl-[acyl-carrier-protein] synthase I: fabB; 3-oxoacyl-[acyl-carrier-protein] synthase II: fabF, F8237_03200.

[Other genes on the map]
ccoN (F8237_06140): cytochrome-c oxidase, cbb3-type subunit I [K00404; EC 7.1.1.9]
ccoO (F8237_06135): cytochrome-c oxidase, cbb3-type subunit II [K00405]
ccoP (F8237_06125): cytochrome-c oxidase, cbb3-type subunit III [K00406]
F8237_06130: cbb3-type cytochrome c oxidase subunit 3 [K00407]
F8237_07455: cytochrome C [K00410]
petA (F8237_07460): ubiquinol-cytochrome c reductase iron-sulfur subunit [K00411; EC 7.1.1.8]
F8237_20700: acyl-CoA desaturase [K00507; EC 1.14.19.1]
F8237_34060: acyl-CoA desaturase [K00507; EC 1.14.19.1]
F8237_18965: F0F1 ATP synthase subunit A [K02108]
F8237_18950: ATP F0F1 synthase subunit B [K02109]
F8237_18955: F0F1 ATP synthase subunit B' [K02109]
F8237_18960: F0F1 ATP synthase subunit C [K02110]
F8237_16380: F0F1 ATP synthase subunit alpha [K02111; EC 7.1.2.2, 7.2.2.1]
atpD (F8237_16390): F0F1 ATP synthase subunit beta [K02112; EC 7.1.2.2, 7.2.2.1]
F8237_16375: F0F1 ATP synthase subunit delta [K02113]
F8237_16395: F0F1 ATP synthase subunit epsilon [K02114]
F8237_16385: F0F1 ATP synthase subunit gamma [K02115]
F8237_18895: cytochrome c oxidase assembly protein [K02258]
ctaD (F8237_02510): cytochrome c oxidase subunit I [K02274; EC 7.1.1.9]
ctaD (F8237_18880): cytochrome c oxidase subunit I [K02274; EC 7.1.1.9]
F8237_21610: b(o/a)3-type cytochrome-c oxidase subunit 1 [K02274; EC 7.1.1.9]
F8237_33585: b(o/a)3-type cytochrome-c oxidase subunit 1 [K02274; EC 7.1.1.9]
coxB (F8237_18875): cytochrome c oxidase subunit II [K02275; EC 7.1.1.9]
F8237_21615: cytochrome C oxidase subunit II [K02275; EC 7.1.1.9]
F8237_33580: cytochrome C oxidase subunit II [K02275; EC 7.1.1.9]
F8237_18900: cytochrome c oxidase subunit 3 [K02276; EC 7.1.1.9]
cyoC (F8237_17515): cytochrome o ubiquinol oxidase subunit III [K02299]
cyoD (F8237_17510): cytochrome o ubiquinol oxidase subunit IV [K02300]
F8237_26880: fucose-binding protein [K02431; EC 5.1.3.29]
waaF (F8237_26720): lipopolysaccharide heptosyltransferase II [K02843; EC 2.4.99.24]
F8237_23710: penicillin-binding protein 2 [K03587; EC 3.4.16.4]
mtgA (F8237_13625): monofunctional biosynthetic peptidoglycan transglycosylase [K03814; EC 2.4.99.28]
F8237_07970: aromatic ring-hydroxylating dioxygenase subunit alpha [K03862; EC 1.14.13.82]
F8237_07960: oxidoreductase [K03863]
F8237_13135: NAD(P)/FAD-dependent oxidoreductase [K03885; EC 1.6.5.9]
F8237_00240: penicillin-binding protein 1A [K05366; EC 2.4.99.28, 3.4.16.4]
F8237_04530: PBP1A family penicillin-binding protein [K05366; EC 2.4.99.28, 3.4.16.4]
pbpC (F8237_33765): penicillin-binding protein 1C [K05367; EC 2.4.99.28]
F8237_30145: D-alanyl-D-alanine carboxypeptidase [K07258; EC 3.4.16.4]
F8237_32910: D-alanyl-D-alanine carboxypeptidase [K07258; EC 3.4.16.4]
F8237_10165: c-type cytochrome [K08738]
F8237_10440: cytochrome c family protein [K08738]
F8237_19835: cytochrome c family protein [K08738]
F8237_21530: cytochrome c family protein [K08738]
F8237_21675: cytochrome c family protein [K08738]
F8237_24745: c-type cytochrome [K08738]
F8237_34610: c-type cytochrome [K08738]
F8237_10785: sterol-binding protein [K24843]

[Modules complete in this genome]
Valine/isoleucine biosynthesis, pyruvate => valine / 2-oxobutanoate => isoleucine (M00019)
Serine biosynthesis, glycerate-3P => serine (M00020)
Cysteine biosynthesis, serine => cysteine (M00021)
Shikimate pathway, phosphoenolpyruvate + erythrose-4P => chorismate (M00022)
Tryptophan biosynthesis, chorismate => tryptophan (M00023)
Tetrahydrofolate biosynthesis, GTP => THF (M00126)
Histidine biosynthesis, PRPP => histidine (M00026)
Ornithine biosynthesis, glutamate => ornithine (M00028)
De novo purine biosynthesis, PRPP + glutamine => IMP (M00048)
Adenine ribonucleotide biosynthesis, IMP => ADP,ATP (M00049)
Guanine ribonucleotide biosynthesis, IMP => GDP,GTP (M00050)
Pyrimidine ribonucleotide biosynthesis, UMP => UDP/UTP,CDP/CTP (M00052)
Cytochrome c oxidase, cbb3-type (M00156)
Polyamine biosynthesis, arginine => ornithine => putrescine (M00134)
beta-Oxidation, acyl-CoA synthesis (M00086)
NADH:quinone oxidoreductase, prokaryotes (M00144)
Succinate dehydrogenase, prokaryotes (M00149)
Citrate cycle, second carbon oxidation, 2-oxoglutarate => oxaloacetate (M00011)
Glyoxylate cycle (M00012)
Glycolysis, core module involving three-carbon compounds (M00002)
Gluconeogenesis, oxaloacetate => fructose-6P (M00003)
Pentose phosphate pathway (Pentose phosphate cycle) (M00004)
PRPP biosynthesis, ribose-5P => PRPP (M00005)
Pentose phosphate pathway, oxidative phase, glucose-6P => ribulose-5P (M00006)
Glycolysis (Embden-Meyerhof pathway), glucose => pyruvate (M00001)
NAD biosynthesis, aspartate => quinolinate => NAD (M00115)
Glutathione biosynthesis, glutamate => glutathione (M00118)
Pentose phosphate pathway, non-oxidative phase, fructose-6P => ribose-5P (M00007)
Proline biosynthesis, glutamate => proline (M00015)
Lysine biosynthesis, succinyl-DAP pathway, aspartate => lysine (M00016)
Threonine biosynthesis, aspartate => homoserine => threonine (M00018)
Coenzyme A biosynthesis, pantothenate => CoA (M00120)
Cobalamin biosynthesis, cobyrinate a,c-diamide => cobalamin (M00122)
Lycopene biosynthesis, geranylgeranyl-PP => lycopene (M00097)
Propanoyl-CoA metabolism, propanoyl-CoA => succinyl-CoA (M00741)
Assimilatory sulfate reduction, sulfate => H2S (M00176)
Denitrification, nitrate => nitrogen (M00529)
Cytochrome bc1 complex respiratory unit (M00151)
Cytochrome c oxidase, prokaryotes (M00155)
UDP-Glc biosynthesis, Glc => UDP-Glc (M00549)
Galactonate degradation, De Ley-Doudoroff pathway, galactonate => glycerate-3P (M00552)
Glycine cleavage system (M00621)
Cytochrome o ubiquinol oxidase (M00417)
Assimilatory nitrate reduction, nitrate => ammonia (M00531)
Benzoate degradation, benzoate => catechol / methylbenzoate => methylcatechol (M00551)
Sulfur oxidation, SOX system, thiosulfate => sulfate (M00595)
Trehalose biosynthesis, D-glucose-1P => trehalose (M00565)
Catechol ortho-cleavage, catechol => 3-oxoadipate (M00568)
Isoleucine biosynthesis, threonine => 2-oxobutanoate => isoleucine (M00570)
F-type ATPase, prokaryotes and chloroplasts (M00157)
Leucine biosynthesis, 2-oxoisovalerate => 2-oxoisocaproate (M00432)
Fatty acid biosynthesis, initiation (M00082)
Fatty acid biosynthesis, elongation (M00083)
CAM (Crassulacean acid metabolism), dark (M00168)
Pyruvate oxidation, pyruvate => acetyl-CoA (M00307)
beta-Oxidation (M00087)
Phosphatidylcholine (PC) biosynthesis, PE => PC (M00091)
Phosphatidylethanolamine (PE) biosynthesis, PA => PS => PE (M00093)
Reductive pentose phosphate cycle (Calvin cycle) (M00165)
CAM (Crassulacean acid metabolism), light (M00169)
Arginine biosynthesis, ornithine => arginine (M00844)
Glycogen biosynthesis, glucose-1P => glycogen/starch (M00854)
Lipoic acid biosynthesis, plants and bacteria, octanoyl-ACP => dihydrolipoyl-E2/H (M00881)
Molybdenum cofactor biosynthesis, GTP => molybdenum cofactor (M00880)
Proline degradation, proline => glutamate (M00970)
Guanine ribonucleotide degradation, GMP => Urate (M00959)
Cobalamin biosynthesis, aerobic, uroporphyrinogen III => precorrin 2 => cobyrinate a,c-diamide (M00925)
UDP-GlcNAc biosynthesis, prokaryotes, Fru-6P => UDP-GlcNAc (M00909)
Adenine ribonucleotide degradation, AMP => Urate (M00958)
UDP-MurNAc biosynthesis, Fru-6P => UDP-MurNAc (M00995)
GDP-L-Fuc biosynthesis, GDP-Man => GDP-L-Fuc (M01016)
PreQ1 biosynthesis, GTP => 7-Aminomethyl-7-deazaguanine (M00988)
Spirilloxanthin biosynthesis, bacteria, lycopene => spirilloxanthin (M01039)
UDP-GlcA/GalA biosynthesis, UDP-Glc => UDP-GlcA => UDP-GalA (M00999)
GDP-D-Rha4N biosynthesis, Fru-6P => GDP-D-Rha4N (M01006)
GDP-Man biosynthesis, Fru-6P => GDP-Man (M01000)

[Related pathways]
Glycolysis / Gluconeogenesis; Citrate cycle (TCA cycle); Pentose phosphate pathway; Pentose and glucuronate interconversions; Fructose and mannose metabolism; Galactose metabolism; Ascorbate and aldarate metabolism; Fatty acid biosynthesis; Fatty acid degradation; Secondary bile acid biosynthesis; Ubiquinone and other terpenoid-quinone biosynthesis; Oxidative phosphorylation; Arginine biosynthesis; Purine metabolism; Pyrimidine metabolism; Alanine, aspartate and glutamate metabolism; Glycine, serine and threonine metabolism; Monobactam biosynthesis; Cysteine and methionine metabolism; Valine, leucine and isoleucine degradation; Valine, leucine and isoleucine biosynthesis; Lysine biosynthesis; Lysine degradation; Arginine and proline metabolism; Carbapenem biosynthesis; Histidine metabolism; Tyrosine metabolism; Phenylalanine metabolism; Chlorocyclohexane and chlorobenzene degradation; Benzoate degradation; Fluorobenzoate degradation; Furfural degradation; Tryptophan metabolism; Phenylalanine, tyrosine and tryptophan biosynthesis; Novobiocin biosynthesis; Phenazine biosynthesis; beta-Alanine metabolism; Taurine and hypotaurine metabolism; Phosphonate and phosphinate metabolism; Selenocompound metabolism; Cyanoamino acid metabolism; D-Amino acid metabolism; Glutathione metabolism; Starch and sucrose metabolism; Other types of O-glycan biosynthesis; Mannose type O-glycan biosynthesis; Amino sugar and nucleotide sugar metabolism; Streptomycin biosynthesis; Lipopolysaccharide biosynthesis; O-Antigen nucleotide sugar biosynthesis; Exopolysaccharide biosynthesis; Peptidoglycan biosynthesis; Teichoic acid biosynthesis; Glycerolipid metabolism; Inositol phosphate metabolism; Glycerophospholipid metabolism; Pyruvate metabolism; Dioxin degradation; Xylene degradation; Toluene degradation; Polycyclic aromatic hydrocarbon degradation; Chloroalkane and chloroalkene degradation; Naphthalene degradation; Aminobenzoate degradation; Glyoxylate and dicarboxylate metabolism; Nitrotoluene degradation; Propanoate metabolism; Styrene degradation; Butanoate metabolism; C5-Branched dibasic acid metabolism; One carbon pool by folate; Methane metabolism; Carbon fixation by Calvin cycle; Other carbon fixation pathways; Thiamine metabolism; Riboflavin metabolism; Vitamin B6 metabolism; Nicotinate and nicotinamide metabolism; Pantothenate and CoA biosynthesis; Biotin metabolism; Lipoic acid metabolism; Folate biosynthesis; Atrazine degradation; Porphyrin metabolism; Terpenoid backbone biosynthesis; Limonene degradation; Carotenoid biosynthesis; Pinene, camphor and geraniol degradation; Sesquiterpenoid and triterpenoid biosynthesis; Nitrogen metabolism; Sulfur metabolism; Caprolactam degradation; Degradation of flavonoids; Biosynthesis of various plant secondary metabolites; Biosynthesis of unsaturated fatty acids; Biosynthesis of siderophore group nonribosomal peptides; Biosynthesis of enediyne antibiotics
